A KEGG organism pathway
Organism: Capsicum annuum (peppers) (Eukaryotes > Plants > Eudicots > Nightshade family) (part 2 of 2)
Derived from the reference map by orthology, which does not show that the pathway is active here.

## Further reactions
  L-Glutamate <=> L-Glutamyl-tRNA(Glu). tRNA(Glu) + L-Glutamate + ATP <=> L-Glutamyl-tRNA(Glu) + Diphosphate + AMP (R05578, EC 6.1.1.17). Catalysed by glutamyl-tRNA synthetase: 107839766, 107840658.
  L-Glutamyl-tRNA(Glu) <=> (S)-4-Amino-5-oxopentanoate. L-Glutamyl-tRNA(Glu) + NADPH + H+ <=> (S)-4-Amino-5-oxopentanoate + tRNA(Glu) + NADP+ (R04109, EC 1.2.1.70). Catalysed by glutamyl-tRNA reductase: 107840125, 107867325, 107873966.
  (S)-4-Amino-5-oxopentanoate <=> 5-Aminolevulinate. 5-Aminolevulinate <=> (S)-4-Amino-5-oxopentanoate (R02272, EC 5.4.3.8). Catalysed by glutamate-1-semialdehyde 2,1-aminomutase: 107863035.
  5-Aminolevulinate <=> Porphobilinogen. 2 5-Aminolevulinate <=> Porphobilinogen + 2 H2O (R00036, EC 4.2.1.24). Catalysed by porphobilinogen synthase: 107856090.
  Porphobilinogen <=> Hydroxymethylbilane. 4 Porphobilinogen + H2O <=> Hydroxymethylbilane + 4 Ammonia (R00084, EC 2.5.1.61). Catalysed by hydroxymethylbilane synthase: 107878895.
  Hydroxymethylbilane <=> Uroporphyrinogen III. Hydroxymethylbilane <=> Uroporphyrinogen III + H2O (R03165, EC 4.2.1.75). Catalysed by uroporphyrinogen-III synthase: 107867127.
  Uroporphyrinogen III <=> Precorrin 2. 2 S-Adenosyl-L-methionine + Uroporphyrinogen III <=> 2 S-Adenosyl-L-homocysteine + Precorrin 2 (R03194, EC 2.1.1.107). Catalysed by uroporphyrin-III C-methyltransferase: 107856759.
  Isocitrate <=> Glyoxylate. Isocitrate <=> Succinate + Glyoxylate (R00479, EC 4.1.3.1). Catalysed by isocitrate/methylisocitrate lyase: 107859042, 124900077.
  Isocitrate <=> 2-Oxoglutarate. Isocitrate + NAD+ <=> 2-Oxoglutarate + CO2 + NADH + H+ (R00709, EC 1.1.1.41). Catalysed by isocitrate dehydrogenase (NAD+): 107854067, 107859795, 107859969, 107860083.
  3-Phospho-D-glycerate <=> 3-Phosphonooxypyruvate. 3-Phospho-D-glycerate + NAD+ <=> 3-Phosphonooxypyruvate + NADH + H+ (R01513, EC 1.1.1.95). Catalysed by D-3-phosphoglycerate dehydrogenase / 2-oxoglutarate reductase: 107845837, 107861619, 107862602.
  D-Glyceraldehyde 3-phosphate <=> 3-Phospho-D-glycerate. D-Glyceraldehyde 3-phosphate + NADP+ + H2O <=> 3-Phospho-D-glycerate + NADPH + H+ (R01058, EC 1.2.1.9). Catalysed by glyceraldehyde-3-phosphate dehydrogenase (NADP+): 107877631.
  D-Fructose 6-phosphate <=> D-Fructose 1,6-bisphosphate. Diphosphate + D-Fructose 6-phosphate <=> Orthophosphate + D-Fructose 1,6-bisphosphate (R00764, EC 2.7.1.90). Catalysed by diphosphate-dependent phosphofructokinase: 107851137, 107859631, 107866750, 107878178.
  D-Ribose 5-phosphate <=> 5-Phospho-alpha-D-ribose 1-diphosphate. ATP + D-Ribose 5-phosphate <=> AMP + 5-Phospho-alpha-D-ribose 1-diphosphate (R01049, EC 2.7.6.1). Catalysed by ribose-phosphate pyrophosphokinase: 107845402, 107869222, 107872898.
  L-Pipecolate <=> (S)-2,3,4,5-Tetrahydropyridine-2-carboxylate. L-Pipecolate + Oxygen <=> (S)-2,3,4,5-Tetrahydropyridine-2-carboxylate + Hydrogen peroxide (R02204, EC 1.5.3.7). Catalysed by sarcosine oxidase / L-pipecolate oxidase: 107849051.
  L-2-Aminoadipate 6-semialdehyde <=> L-2-Aminoadipate. L-2-Aminoadipate 6-semialdehyde + NAD+ + H2O <=> L-2-Aminoadipate + NADH + H+ (R03102, EC 1.2.1.31). Catalysed by aldehyde dehydrogenase family 7 member A1: 107861672.
  L-2-Aminoadipate 6-semialdehyde <=> L-2-Aminoadipate. L-2-Aminoadipate 6-semialdehyde + NADP+ + H2O <=> L-2-Aminoadipate + NADPH + H+ (R03103, EC 1.2.1.31). Catalysed by aldehyde dehydrogenase family 7 member A1: 107861672.
  L-Serine <=> O-Acetyl-L-serine. L-Serine + Acetyl-CoA <=> O-Acetyl-L-serine + CoA (R00586, EC 2.3.1.30). Catalysed by serine O-acetyltransferase: 107840956, 107845759, 107859794, 107878792.
  Hydrogen sulfide + O-Acetyl-L-serine <=> Acetate + L-Cysteine. O-Acetyl-L-serine + Hydrogen sulfide <=> L-Cysteine + Acetate (R00897, EC 2.5.1.47). Catalysed by cysteine synthase: 107839482, 107839484, 107855629, 107864096, 107878799; L-3-cyanoalanine synthase/ cysteine synthase: 107839203.
  L-Serine <=> 5,10-Methylenetetrahydromethanopterin. L-Serine + 5,6,7,8-Tetrahydromethanopterin <=> 5,10-Methylenetetrahydromethanopterin + Glycine + H2O (R09099, EC 2.1.2.1). Catalysed by glycine hydroxymethyltransferase: 107838932, 107839921, 107850203, 107860120, 107867328, 107871288.
  2-Phospho-D-glycerate <=> 3-Phospho-D-glycerate (R01518, EC 5.4.2.11, 5.4.2.12). Catalysed by 2,3-bisphosphoglycerate-dependent phosphoglycerate mutase: 107851030, 107867550; 2,3-bisphosphoglycerate-independent phosphoglycerate mutase: 107878039; 2,3-bisphosphoglycerate-dependent phosphoglycerate mutase: 107858671.
  alpha-D-Glucose 6-phosphate <=> beta-D-Fructose 6-phosphate (R02740, EC 5.3.1.9). Catalysed by glucose-6-phosphate isomerase: 107863463, 107867385.
  Homogentisate <=> 4-Maleylacetoacetate. Homogentisate + Oxygen <=> 4-Maleylacetoacetate (R02519, EC 1.13.11.5). Catalysed by homogentisate 1,2-dioxygenase: 107842433.
  4-Maleylacetoacetate <=> 4-Fumarylacetoacetate (R03181, EC 5.2.1.2). Catalysed by maleylacetoacetate isomerase: 107839785, 107873127, 107879380.
  3-Fumarylpyruvate <=> Fumarate + Pyruvate. 3-Fumarylpyruvate + H2O <=> Fumarate + Pyruvate (R01085, EC 3.7.1.5). Catalysed by acylpyruvate hydrolase: 107879874.
  Formate <=> CO2. Formate + NAD+ <=> H+ + CO2 + NADH (R00519, EC 1.17.1.9). Catalysed by formate dehydrogenase: 107860635.
  S-(Hydroxymethyl)glutathione <=> S-Formylglutathione. S-(Hydroxymethyl)glutathione + NAD+ <=> S-Formylglutathione + NADH + H+ (R06983, EC 1.1.1.284). Catalysed by S-(hydroxymethyl)glutathione dehydrogenase / alcohol dehydrogenase: 107842457, 107847267, 107850388, 107866810, 107867453.
  S-Formylglutathione <=> Formate. S-Formylglutathione + H2O <=> Formate + Glutathione (R00527, EC 3.1.2.12). Catalysed by S-formylglutathione hydrolase: 107870032.
  D-Gluconic acid <=> 6-Phospho-D-gluconate. ATP + D-Gluconic acid <=> ADP + 6-Phospho-D-gluconate (R01737, EC 2.7.1.12). Catalysed by gluconokinase: 107844927.
  L-Aspartate 4-semialdehyde <=> (2S,4S)-4-Hydroxy-2,3,4,5-tetrahydrodipicolinate. L-Aspartate 4-semialdehyde + Pyruvate <=> (2S,4S)-4-Hydroxy-2,3,4,5-tetrahydrodipicolinate + H2O (R10147, EC 4.3.3.7). Catalysed by 4-hydroxy-tetrahydrodipicolinate synthase: 107843706, 107868126.
  Xanthine <=> Urate. Xanthine + NAD+ + H2O <=> Urate + NADH + H+ (R02103, EC 1.17.1.4). Catalysed by xanthine dehydrogenase/oxidase: 107853580.
  Urate <=> 5-Hydroxyisourate. Urate + Oxygen + H2O <=> 5-Hydroxyisourate + Hydrogen peroxide (R02106, EC 1.7.3.3). Catalysed by urate oxidase: 107851994.
  (S)-Allantoin <=> Allantoate. (S)-Allantoin + H2O <=> Allantoate (R02425, EC 3.5.2.5). Catalysed by allantoinase: 107859400.
  Urea <=> HCO3- + Ammonia. Urea + 2 H2O <=> HCO3- + 2 Ammonia (R13420, EC 3.5.1.5). Catalysed by urease: 107868058.
  Ammonia <=> L-Glutamine. ATP + L-Glutamate + Ammonia <=> ADP + Orthophosphate + L-Glutamine (R00253, EC 6.3.1.2). Catalysed by glutamine synthetase: 107841845, 107870135, 107870519, 107870965.
  (S)-Ureidoglycolate <=> Ammonia + CO2. (S)-Ureidoglycolate + H2O <=> Glyoxylate + 2 Ammonia + CO2 (R00469, EC 3.5.1.116). Catalysed by ureidoglycolate amidohydrolase: 107864617.
  Allantoate <=> (S)-Ureidoglycine. Allantoate + H2O <=> (S)-Ureidoglycine + Ammonia + CO2 (R02423, EC 3.5.3.9). Catalysed by allantoate deiminase: 107858882.
  (S)-Ureidoglycine <=> (S)-Ureidoglycolate. (S)-Ureidoglycine + H2O <=> (S)-Ureidoglycolate + Ammonia (R05554, EC 3.5.3.26). Catalysed by (S)-ureidoglycine aminohydrolase: 107868552.
  1,3,7-Trimethyluric acid <=> 3,6,8-Trimethylallantoin. 1,3,7-Trimethyluric acid + Oxygen + 2 H2O <=> 3,6,8-Trimethylallantoin + CO2 + Hydrogen peroxide (R07981, EC 1.7.3.3). Catalysed by urate oxidase: 107851994.
  Acrylic acid <=> Acrylamide. Acrylic acid + Ammonia <=> Acrylamide + H2O (R05551, EC 3.5.1.4). Catalysed by amidase: 107840535, 107843343, 107847563, 107847564, 107847565, 107848059, 124892617.
  Sulfate <=> Adenylyl sulfate. ADP + Sulfate <=> Orthophosphate + Adenylyl sulfate (R00530, EC 2.7.7.5). Catalysed by sulfate adenylyltransferase (ADP) / adenylylsulfatase: 107851176.
  3'-Phosphoadenylyl sulfate <=> Adenylyl sulfate. 3'-Phosphoadenylyl sulfate + H2O <=> Adenylyl sulfate + Orthophosphate (R00508, EC 3.1.3.7). Catalysed by 3'(2'), 5'-bisphosphate nucleotidase: 107859432, 107859484, 107863787; 3'(2'), 5'-bisphosphate nucleotidase / inositol polyphosphate 1-phosphatase: 107851478.
  Sulfite <=> Sulfate. Sulfite + Oxygen + H2O <=> Sulfate + Hydrogen peroxide (R00533, EC 1.8.3.1). Catalysed by sulfite oxidase: 107860766.
  Sulfite <=> Adenylyl sulfate. AMP + Sulfite + Glutathione disulfide <=> Adenylyl sulfate + 2 Glutathione (R05717, EC 1.8.4.9). Catalysed by adenylyl-sulfate reductase (glutathione): 107858434, 107859594.
  O-Succinyl-L-homoserine + Hydrogen sulfide <=> L-Homocysteine + Succinate (R01288, EC 2.5.1.48). Catalysed by cystathionine gamma-synthase: 107858737, 107868072.
  S-Sulfanylglutathione <=> Sulfite. S-Sulfanylglutathione + Oxygen + H2O <=> Glutathione + Sulfite (R08678, EC 1.13.11.18). Catalysed by sulfur dioxygenase: 107863776, 107878548.
  Methanethiol <=> Hydrogen sulfide. Methanethiol + Oxygen + H2O <=> Hydrogen sulfide + Formaldehyde + Hydrogen peroxide (R01851, EC 1.8.3.4). Catalysed by methanethiol oxidase: 107864343.
  Thiosulfate <=> Sulfite. Thiosulfate + Cyanide ion <=> Sulfite + Thiocyanate (R01931, EC 2.8.1.1). Catalysed by thiosulfate/3-mercaptopyruvate sulfurtransferase: 107878883.
  D-Glucose 1-phosphate <=> UDP-glucose. UTP + D-Glucose 1-phosphate <=> Diphosphate + UDP-glucose (R00289, EC 2.7.7.64, 2.7.7.9). Catalysed by UTP--glucose-1-phosphate uridylyltransferase: 107843525, 107850962, 107853722; UDP-sugar pyrophosphorylase: 107852493.
  UDP-glucose <=> UDP-glucuronate. UDP-glucose + H2O + 2 NAD+ <=> UDP-glucuronate + 2 NADH + 2 H+ (R00286, EC 1.1.1.22). Catalysed by UDPglucose 6-dehydrogenase: 107855455, 107862290, 124895396.
  O-Phospho-L-serine <=> L-Serine. O-Phospho-L-serine + H2O <=> L-Serine + Orthophosphate (R00582, EC 3.1.3.3). Catalysed by phosphoserine phosphatase: 107875507.
  Ethanol <=> Acetaldehyde. Ethanol + NADP+ <=> Acetaldehyde + NADPH + H+ (R00746, EC 1.1.1.2). Catalysed by alcohol dehydrogenase (NADP+): 107842839, 107843459.
  Ethanol <=> Acetaldehyde. Ethanol + NAD+ <=> Acetaldehyde + NADH + H+ (R00754, EC 1.1.1.1). Catalysed by S-(hydroxymethyl)glutathione dehydrogenase / alcohol dehydrogenase: 107842457, 107847267, 107850388, 107866810, 107867453; alcohol dehydrogenase class-P: 107867711, 107869625, 107873027.
  D-Fructose 1-phosphate <=> Glycerone phosphate. D-Fructose 1-phosphate <=> Glycerone phosphate + D-Glyceraldehyde (R02568, EC 4.1.2.13). Catalysed by fructose-bisphosphate aldolase, class I: 107840477, 107843644, 107844273, 107847685, 107853384, 107858551, 107859905, 107878843.
  alpha-D-Glucose <=> beta-D-Glucose (R01602, EC 5.1.3.3). Catalysed by aldose 1-epimerase: 107860543, 107860544, 107860545, 107860546, 107861459, 107861460, 107862221, 107862519.
  beta-D-Glucose <=> beta-D-Glucose 6-phosphate. ATP + beta-D-Glucose <=> ADP + beta-D-Glucose 6-phosphate (R01600, EC 2.7.1.1). Catalysed by hexokinase: 107840969, 107848321, 107860142, 107861787, 107866897, 107876107.
  alpha-D-Glucose <=> alpha-D-Glucose 6-phosphate. ATP + alpha-D-Glucose <=> ADP + alpha-D-Glucose 6-phosphate (R01786, EC 2.7.1.1). Catalysed by hexokinase: 107840969, 107848321, 107860142, 107861787, 107866897, 107876107.
  D-Glucose 1-phosphate <=> alpha-D-Glucose 6-phosphate (R00959, EC 5.4.2.2). Catalysed by phosphoglucomutase: 107843130, 107863363, 107867403.
  Benzoyl phosphate <=> Benzoate. Benzoyl phosphate + H2O <=> Benzoate + Orthophosphate (R01421, EC 3.6.1.7). Catalysed by acylphosphatase: 107843123, 107843124.
  D-Glucuronate <=> D-Glucuronate 1-phosphate. ATP + D-Glucuronate <=> ADP + D-Glucuronate 1-phosphate (R01476, EC 2.7.1.43). Catalysed by glucuronokinase: 107860691.
  D-Glucuronate 1-phosphate <=> UDP-glucuronate. UTP + D-Glucuronate 1-phosphate <=> Diphosphate + UDP-glucuronate (R01381, EC 2.7.7.64). Catalysed by UDP-sugar pyrophosphorylase: 107852493.
  Pyridoxine <=> Pyridoxal. Pyridoxine + NADP+ <=> Pyridoxal + NADPH + H+ (R01708, EC 1.1.1.65). Catalysed by pyridoxine 4-dehydrogenase: 107863057.
  Pyridoxamine <=> Pyridoxal. Pyridoxamine + H2O + Oxygen <=> Pyridoxal + Ammonia + Hydrogen peroxide (R01710, EC 1.4.3.5). Catalysed by pyridoxamine 5'-phosphate oxidase: 107870897; pyridoxal 5'-phosphate synthase / NAD(P)H-hydrate epimerase: 107862446, 107862447.
  Pyridoxine <=> Pyridoxal. Pyridoxine + Oxygen <=> Pyridoxal + Hydrogen peroxide (R01711, EC 1.4.3.5). Catalysed by pyridoxamine 5'-phosphate oxidase: 107870897; pyridoxal 5'-phosphate synthase / NAD(P)H-hydrate epimerase: 107862446, 107862447.
  L-Homoserine <=> O-Phospho-L-homoserine. ATP + L-Homoserine <=> ADP + O-Phospho-L-homoserine (R01771, EC 2.7.1.39). Catalysed by homoserine kinase: 107870410, 124894880.
  O-Phospho-L-homoserine <=> L-Threonine. O-Phospho-L-homoserine + H2O <=> L-Threonine + Orthophosphate (R01466, EC 4.2.3.1). Catalysed by threonine synthase: 107861704, 107876074.
  L-Threonine <=> Glycine. L-Threonine <=> Glycine + Acetaldehyde (R00751, EC 4.1.2.48). Catalysed by threonine aldolase: 107870286, 107871588.
  L-Homoserine <=> L-Aspartate 4-semialdehyde. L-Homoserine + NAD+ <=> L-Aspartate 4-semialdehyde + NADH + H+ (R01773, EC 1.1.1.3). Catalysed by bifunctional aspartokinase / homoserine dehydrogenase 1: 107867926, 107879648.
  L-Homoserine <=> L-Aspartate 4-semialdehyde. L-Homoserine + NADP+ <=> L-Aspartate 4-semialdehyde + NADPH + H+ (R01775, EC 1.1.1.3). Catalysed by bifunctional aspartokinase / homoserine dehydrogenase 1: 107867926, 107879648.
  Pectin <=> Pectate. Pectin + n H2O <=> n Methanol + Pectate (R02362, EC 3.1.1.11). Catalysed by pectinesterase: 107839642, 107839644, 107840406, 107840569, 107840579, 107840968, 107844994, 107845485, 107845684, 107845692, 107850767, 107851646, 107853489, 107855083, 107855110, 107856349, 107858277, 107859553, 107859554, 107859557, 107859908, 107860933, 107861312, 107861638, 107864051, 107864052, 107866220, 107869412, 107870224, 107871002, 107871095, 107871096, 107875046, 107875227, 107875233, 107876936, 107878795, 107879434, 107879443, 107879807, 107879822, 107880000, 124890022, 124890027, 124890028, 124895739, 124895740, 124895741, 124895742, 124898977, 124898978, 124898979.
  Pectate <=> Digalacturonate. Pectate + H2O <=> Digalacturonate + Pectate (R02360, EC 3.2.1.15). Catalysed by polygalacturonase: 107840744, 107841903, 107843830, 107849704, 107849730, 107849733, 107850150, 107851416, 107856362, 107861041, 107861947, 107864856, 107869772, 107869773, 107870057, 107872046, 107879773, 124890518.
  Digalacturonate <=> D-Galacturonate. Digalacturonate + H2O <=> 2 D-Galacturonate (R07413, EC 3.2.1.67). Catalysed by galacturan 1,4-alpha-galacturonidase: 107841923, 107844080, 107847029, 107854126, 107855146, 107857987, 107877359, 124892852.
  Pectate <=> 4-(4-Deoxy-alpha-D-gluc-4-enuronosyl)-D-galacturonate. Pectate <=> 4-(4-Deoxy-alpha-D-gluc-4-enuronosyl)-D-galacturonate + Pectate (R02361, EC 4.2.2.2). Catalysed by pectate lyase: 107842529, 107842949, 107843141, 107848090, 107848183, 107849104, 107850983, 107851462, 107858789, 107858790, 107859610, 107860553, 107860707, 107860826, 107861267, 107862503, 107862632, 107863694, 107864518, 107866520, 107867894, 107870262, 107871435, 107875326, 107875878, 107875945.
  (S)-Lactate <=> Pyruvate. (S)-Lactate + NAD+ <=> Pyruvate + NADH + H+ (R00703, EC 1.1.1.27). Catalysed by L-lactate dehydrogenase: 107851205, 107867486.
  6-Hydroxyhexanoic acid <=> Adipate semialdehyde. 6-Hydroxyhexanoic acid + NADP+ <=> Adipate semialdehyde + NADPH + H+ (R05231, EC 1.1.1.2). Catalysed by alcohol dehydrogenase (NADP+): 107842839, 107843459.
  LL-2,6-Diaminoheptanedioate <=> meso-2,6-Diaminoheptanedioate (R02735, EC 5.1.1.7). Catalysed by diaminopimelate epimerase: 107843013.
  meso-2,6-Diaminoheptanedioate <=> L-Lysine. meso-2,6-Diaminoheptanedioate <=> L-Lysine + CO2 (R00451, EC 4.1.1.20). Catalysed by diaminopimelate decarboxylase: 107840425.
  3-Hydroxy-3-(4-methylpent-3-en-1-yl)glutaryl-CoA <=> 7-Methyl-3-oxo-6-octenoyl-CoA. 3-Hydroxy-3-(4-methylpent-3-en-1-yl)glutaryl-CoA <=> 7-Methyl-3-oxo-6-octenoyl-CoA + Acetate (R08090, EC 4.1.3.4). Catalysed by hydroxymethylglutaryl-CoA lyase: 107841645, 107856843.
  (2E)-5-Methylhexa-2,4-dienoyl-CoA <=> 3-Hydroxy-5-methylhex-4-enoyl-CoA. (2E)-5-Methylhexa-2,4-dienoyl-CoA + H2O <=> 3-Hydroxy-5-methylhex-4-enoyl-CoA (R08093, EC 4.2.1.17). Catalysed by enoyl-CoA hydratase: 107879181.
  O-Phospho-L-serine <=> 3-Phosphonooxypyruvate. O-Phospho-L-serine + 2-Oxoglutarate <=> 3-Phosphonooxypyruvate + L-Glutamate (R04173, EC 2.6.1.52). Catalysed by phosphoserine aminotransferase: 107858266.
  2,3,4,5-Tetrahydrodipicolinate <=> (2S,4S)-4-Hydroxy-2,3,4,5-tetrahydrodipicolinate. 2,3,4,5-Tetrahydrodipicolinate + NAD+ + H2O <=> (2S,4S)-4-Hydroxy-2,3,4,5-tetrahydrodipicolinate + NADH + H+ (R04198, EC 1.17.1.8). Catalysed by 4-hydroxy-tetrahydrodipicolinate reductase: 107855249.
  2,3,4,5-Tetrahydrodipicolinate <=> (2S,4S)-4-Hydroxy-2,3,4,5-tetrahydrodipicolinate. 2,3,4,5-Tetrahydrodipicolinate + NADP+ + H2O <=> (2S,4S)-4-Hydroxy-2,3,4,5-tetrahydrodipicolinate + NADPH + H+ (R04199, EC 1.17.1.8). Catalysed by 4-hydroxy-tetrahydrodipicolinate reductase: 107855249.
  Chloroacetaldehyde <=> Chloroacetic acid. Chloroacetaldehyde + NAD+ + H2O <=> Chloroacetic acid + NADH + H+ (R05286, EC 1.2.1.3). Catalysed by aldehyde dehydrogenase (NAD+): 107848079, 107859921, 107860628, 107862407, 107873002.
  trans-3-Chloro-2-propene-1-ol <=> trans-3-Chloroallyl aldehyde. trans-3-Chloro-2-propene-1-ol + NAD+ <=> trans-3-Chloroallyl aldehyde + NADH + H+ (R05233, EC 1.1.1.1). Catalysed by S-(hydroxymethyl)glutathione dehydrogenase / alcohol dehydrogenase: 107842457, 107847267, 107850388, 107866810, 107867453.
  trans-3-Chloroallyl aldehyde <=> trans-3-Chloroacrylic acid. trans-3-Chloroallyl aldehyde + H2O <=> trans-3-Chloroacrylic acid + 2 H+ (R05237, EC 1.2.1.3). Catalysed by aldehyde dehydrogenase (NAD+): 107848079, 107859921, 107860628, 107862407, 107873002.
  cis-3-Chloro-2-propene-1-ol <=> cis-3-Chloroallyl aldehyde. cis-3-Chloro-2-propene-1-ol + NAD+ <=> cis-3-Chloroallyl aldehyde + NADH + H+ (R05234, EC 1.1.1.1). Catalysed by S-(hydroxymethyl)glutathione dehydrogenase / alcohol dehydrogenase: 107842457, 107847267, 107850388, 107866810, 107867453.
  cis-3-Chloroallyl aldehyde <=> cis-3-Chloroacrylic acid. cis-3-Chloroallyl aldehyde + H2O <=> cis-3-Chloroacrylic acid + 2 H+ (R05238, EC 1.2.1.3). Catalysed by aldehyde dehydrogenase (NAD+): 107848079, 107859921, 107860628, 107862407, 107873002.
  1-Hydroxymethylnaphthalene <=> 1-Naphthaldehyde. 1-Hydroxymethylnaphthalene + NAD+ <=> 1-Naphthaldehyde + NADH + H+ (R06917, EC 1.1.1.1). Catalysed by S-(hydroxymethyl)glutathione dehydrogenase / alcohol dehydrogenase: 107842457, 107847267, 107850388, 107866810, 107867453.
  (2-Naphthyl)methanol <=> 2-Naphthaldehyde. (2-Naphthyl)methanol + NAD+ <=> 2-Naphthaldehyde + NADH + H+ (R06927, EC 1.1.1.1). Catalysed by S-(hydroxymethyl)glutathione dehydrogenase / alcohol dehydrogenase: 107842457, 107847267, 107850388, 107866810, 107867453.
  2-Phenylacetamide <=> Phenylacetic acid. 2-Phenylacetamide + H2O <=> Phenylacetic acid + Ammonia (R02540, EC 3.5.1.4). Catalysed by amidase: 107840535, 107843343, 107847563, 107847564, 107847565, 107848059, 124892617.
  Benzamide <=> Benzoate. Benzamide + H2O <=> Benzoate + Ammonia (R05590, EC 3.5.1.4). Catalysed by amidase: 107840535, 107843343, 107847563, 107847564, 107847565, 107848059, 124892617.
  (R)-Lactate <=> Methylglyoxal. (R)-Lactate <=> Methylglyoxal + H2O (R09796, EC 4.2.1.130). Catalysed by D-lactate dehydratase: 107859656.

## Other genes on the map
  107846802: LOW QUALITY PROTEIN: probable isoprenylcysteine alpha-carbonyl methylesterase ICMEL1 [K15889; EC 3.1.1.-]
  107858709: probable isoprenylcysteine alpha-carbonyl methylesterase ICMEL2 [K15889; EC 3.1.1.-]
  124890376: probable isoprenylcysteine alpha-carbonyl methylesterase ICMEL2 [K15889; EC 3.1.1.-]
  124890384: probable isoprenylcysteine alpha-carbonyl methylesterase ICMEL2 [K15889; EC 3.1.1.-]

The pathway described above: Microbial metabolism in diverse environments - Capsicum annuum (peppers)
KEGG pathway cann01120

## Modules complete in this genome
  Pentose phosphate pathway (Pentose phosphate cycle) (M00004)
  Pentose phosphate pathway, oxidative phase, glucose-6P => ribulose-5P (M00006)
  Pentose phosphate pathway, non-oxidative phase, fructose-6P => ribose-5P (M00007)
  C4-dicarboxylic acid cycle, phosphoenolpyruvate carboxykinase type (M00170)
  C4-dicarboxylic acid cycle, NAD - malic enzyme type (M00171)
  C4-dicarboxylic acid cycle, NADP - malic enzyme type (M00172)
  Assimilatory nitrate reduction, nitrate => ammonia (M00531)
  CAM (Crassulacean acid metabolism), dark (M00168)
  Reductive pentose phosphate cycle (Calvin cycle) (M00165)
  CAM (Crassulacean acid metabolism), light (M00169)
